One subsystem of Lactobacillus agilis strain Marseille (Tjmoutinho/Lactobacillus), a genome-scale metabolic model of Ligilactobacillus agilis: 11 reactions and 6 genes.
The model file names no subsystems; reactions are grouped by the subsystem or pathway that their identifiers have in BiGG, VMH, KEGG or MetaCyc, so a group may be only a fragment of its pathway.

1. ATP:pantothenate 4'-phosphotransferase, EC 2.7.1.33
   ATP + PAN <=> ADP + H+ + 4-phosphopantothenate  (cytosol)
   Genes: 1601_._5_._peg_._32 or 1601_._5_._peg_._32

2. (R)-4'-Phosphopantothenate:L-cysteine ligase, EC 6.3.2.5
   CTP + L-Cysteine + 4-phosphopantothenate => PPi + CMP + 2 H+ + (R)-4'-Phosphopantothenoyl-L-cysteine  (cytosol)
   Genes: 1601_._5_._peg_._600

3. ATP:pantothenate 4'-phosphotransferase, EC 2.7.1.33
   ATP + N-Pantothenoylcysteine <=> ADP + H+ + (R)-4'-Phosphopantothenoyl-L-cysteine  (cytosol)
   Genes: 1601_._5_._peg_._32

4. N-[(R)-4'-Phosphopantothenoyl]-L-cysteine carboxy-lyase, EC 4.1.1.36
   H+ + (R)-4'-Phosphopantothenoyl-L-cysteine => CO2 + Phosphopantetheine  (cytosol)
   Genes: 1601_._5_._peg_._600 and 1601_._5_._peg_._600

5. ATP:pantetheine-4'-phosphate adenylyltransferase, EC 2.7.7.3
   ATP + Phosphopantetheine <=> PPi + Dephospho-CoA  (cytosol)
   Genes: 1601_._5_._peg_._2003

6. ATP:dephospho-CoA 3'-phosphotransferase, EC 2.7.1.24
   ATP + Dephospho-CoA => ADP + CoA + H+  (cytosol)
   Genes: 1601_._5_._peg_._483

7. ATP:pantothenate 4'-phosphotransferase, EC 2.7.1.33, 2.7.1.34
   ATP + Pantetheine <=> ADP + H+ + Phosphopantetheine  (cytosol)
   Genes: 1601_._5_._peg_._32

8. (R)-4'-Phosphopantothenate:L-cysteine ligase, EC 6.3.2.5, 6.3.2.51
   ATP + L-Cysteine + 4-phosphopantothenate => PPi + AMP + 2 H+ + (R)-4'-Phosphopantothenoyl-L-cysteine  (cytosol)
   Genes: 1601_._5_._peg_._600

9. (R)-Pantoate:NADP+ 2-oxidoreductase, EC 1.1.1.169
   NADP + Pantoate <=> NADPH + H+ + 2-Dehydropantoate  (cytosol)
   Genes: 1601_._5_._peg_._1976 or 1601_._5_._peg_._1976

10. 5,10-Methylenetetrahydrofolate:3-methyl-2-oxobutanoate hydroxymethyltransferase, EC 2.1.2.11
   H2O + 3-Methyl-2-oxobutanoate + 5-10-Methylenetetrahydrofolate <=> Tetrahydrofolate + 2-Dehydropantoate  (cytosol)
   Genes: 1601_._5_._peg_._1371

11. CoA:apo-[acyl-carrier-protein] pantetheinephosphotransferase, EC 2.7.8.-, 2.7.8.7
   CoA + apo-ACP => Adenosine 3-5-bisphosphate + ACP  (cytosol)

Subsystem: Pantothenate and CoA biosynthesis